One subsystem of AGORA2 Staphylococcus aureus M0692, a genome-scale metabolic model of Staphylococcus aureus M0692, version 2.01: 33 reactions and 33 genes.

- H2O + Salicin 6-phosphate => 2-(Hydroxymethyl)phenol + D-Glucose 6-phosphate in the cytosol. 6-phospho-beta-glucosidase (EC 3.2.1.86), encoded by U39_RS08125. MetaNetX MNXR68225.
- D-Glucose 6-phosphate <=> beta-D-glucose 6-phosphate in the cytosol. alpha-D-Glucose 6-phosphate ketol-isomerase (EC 5.3.1.9), encoded by U39_RS11440. MetaNetX MNXR69084.
- beta-D-glucose 6-phosphate <=> D-Fructose 6-phosphate in the cytosol. beta-D-Glucose 6-phosphate ketol-isomerase (EC 5.3.1.9), encoded by U39_RS11440. MetaNetX MNXR82946.
- ATP + D-Fructose 6-phosphate => ADP + D-Fructose 1,6-bisphosphate + H+ in the cytosol. Phosphofructokinase (EC 2.7.1.11), encoded by 1158693.3.2312_22.peg. MetaNetX MNXR102507.
- D-Fructose 1,6-bisphosphate <=> Dihydroxyacetone phosphate + Glyceraldehyde 3-phosphate in the cytosol. Fructose-Bisphosphate Aldolase (EC 4.1.2.13), encoded by 1158693.3.2716_5.peg or 1158693.3.439_4.peg. Rhea 14732; KEGG R01068; MetaNetX MNXR99459.
- Dihydroxyacetone phosphate <=> Glyceraldehyde 3-phosphate in the cytosol. Triose-Phosphate Isomerase (EC 5.3.1.1), encoded by 1158693.3.1288_45.peg. KEGG R01015; MetaNetX MNXR104918.
- Glyceraldehyde 3-phosphate + NAD+ + phosphate <=> 3-Phospho-D-glyceroyl phosphate + H+ + NADH in the cytosol. Glyceraldehyde-3-Phosphate Dehydrogenase (EC 1.2.1.12, 1.2.1.59), no gene assigned. Rhea 10303; KEGG R01061; MetaNetX MNXR100040.
- 3-Phospho-D-glyceroyl phosphate + H2O => 3-Phospho-D-glycerate + H+ + phosphate in the cytosol. Acylphosphatase (EC 3.6.1.7), encoded by U39_RS13975. KEGG R01515; MetaNetX MNXR95410.
- 3-Phospho-D-glycerate + ATP <=> 3-Phospho-D-glyceroyl phosphate + ADP in the cytosol. Phosphoglycerate Kinase (EC 2.7.2.3), encoded by 1158693.3.1287_30.peg. Rhea 14804; KEGG R01512; MetaNetX MNXR102538.
- Glyceraldehyde 3-phosphate + NADP+ + phosphate <=> 3-Phospho-D-glyceroyl phosphate + H+ + NADPH in the cytosol. D-Glyceraldehyde-3-phosphate:NADP+ oxidoreductase(phosphorylating) (EC 1.2.1.13, 1.2.1.59), encoded by 1158693.3.2301_15.peg or 1158693.3.2532_12.peg. MetaNetX MNXR50925.
- D-Glycerate 2-phosphate <=> 3-Phospho-D-glycerate in the cytosol. Phosphoglycerate Mutase (EC 5.4.2.1, 5.4.2.11, 5.4.2.12), encoded by 1158693.3.1289_34.peg or 1158693.3.252_33.peg. Rhea 15904; KEGG R01518; MetaNetX MNXR102547.
- D-Fructose 1,6-bisphosphate + H2O => D-Fructose 6-phosphate + phosphate in the cytosol. Fructose-Bisphosphatase (EC 3.1.3.11), encoded by 1158693.3.346_9.peg. MetaNetX MNXR99465.
- D-Glucose 6-phosphate <=> D-Fructose 6-phosphate in the cytosol. Glucose-6-Phosphate Isomerase (EC 5.3.1.9), encoded by 1158693.3.1459_27.peg. MetaNetX MNXR102535.
- D-Glucose 1-phosphate <=> D-Glucose 6-phosphate in the cytosol. Phosphoglucomutase (EC 5.4.2.2, 5.4.2.5, 5.4.2.8), no gene assigned. KEGG R08639; MetaNetX MNXR102548.
- H2O + Salicin 6-phosphate => 2-(Hydroxymethyl)phenol + beta-D-glucose 6-phosphate in the cytosol. Salicin 6 phosphate glucohydrolase (EC 3.2.1.86), encoded by U39_RS08125. MetaNetX MNXR54928.
- Arbutin 6-phosphate + H2O => D-Glucose 6-phosphate + Hydroquinone in the cytosol. Arbutin 6-phosphate glucohydrolase (EC 3.2.1.86), encoded by U39_RS08125. MetaNetX MNXR80352.
- Arbutin 6-phosphate + H2O => beta-D-glucose 6-phosphate + Hydroquinone in the cytosol. Arbutin 6-phosphate glucohydrolase (EC 3.2.1.86), encoded by U39_RS08125. MetaNetX MNXR79708.
- Ethanol + NAD+ <=> Acetaldehyde + H+ + NADH in the cytosol. alcohol dehydrogenase (ethanol) (EC 1.1.1.1, 1.1.1.71), encoded by U39_RS07470 or U39_RS09740. Rhea 25293; KEGG R00754; MetaNetX MNXR95725.
- Acetaldehyde + H2O + NAD+ => Acetate + 2 H+ + NADH in the cytosol. Aldehyde Dehydrogenase (Acetaldehyde, NAD) (EC 1.2.1.3, 1.2.1.5), encoded by U39_RS16890 or U39_RS17805. Rhea 25297; KEGG R00710; MetaNetX MNXR95749.
- Acetate + ATP + CoA => Acetyl-CoA + AMP + Diphosphate in the cytosol. Acetyl Coenzyme A Synthetase (EC 6.2.1.1), encoded by U39_RS15790. Rhea 23179; KEGG R00235; MetaNetX MNXR95413.
- S-Acetyldihydrolipoamide + CoA <=> Acetyl-CoA + dihydrolipoamide in the cytosol. pyruvate dehydrogenase (dihydrolipoamide) reversible (EC 2.3.1.12), encoded by U39_RS12085. MetaNetX MNXR55828.
- dihydrolipoamide + NAD+ => H+ + lipoamide + NADH in the cytosol. pyruvate dehydrogenase (dihydrolipoamide dehydrogenase) (EC 1.8.1.4), encoded by U39_RS14785 or U39_RS12090 or U39_RS09685. MetaNetX MNXR55548.
- Acetaldehyde + Thiamine diphosphate <=> Hydroxy ethyl Thiamin diphosphate in the cytosol. Thiamin diphosphate carboxylase, encoded by U39_RS07665. MetaNetX MNXR73687.
- D-Glyceraldehyde + H2O + NAD+ => D-glycerate + 2 H+ + NADH in the cytosol. aldehyde dehydrogenase D glyceraldehyde NAD, encoded by U39_RS17805 or U39_RS16890.
- 6-Phospho-beta-D-glucosyl-(1,4)-D-glucose + H2O => D-Glucose 6-phosphate + D-glucose in the cytosol. 6-phospho-beta-glucosidase (EC 3.2.1.86), encoded by U39_RS08125. MetaNetX MNXR93692.
- beta D-glucose <=> D-glucose in the cytosol. aldose 1-epimerase (glucose), reversible (EC 5.1.3.3), encoded by U39_RS04975. MetaNetX MNXR93728.
- ATP + D-glucose => ADP + D-Glucose 6-phosphate + H+ in the cytosol. Hexokinase (D-Glucose:ATP) (EC 2.7.1.1, 2.7.1.2), encoded by U39_RS14925. Rhea 17828; KEGG R00299; MetaNetX MNXR100612.
- D-Glycerate 2-phosphate <=> H2O + Phosphoenolpyruvate in the cytosol. Enolase (EC 4.2.1.11), encoded by 1158693.3.1290_3.peg. Rhea 10167; KEGG R00658; MetaNetX MNXR97932.
- ADP + H+ + Phosphoenolpyruvate => ATP + Pyruvate in the cytosol. Pyruvate Kinase (EC 2.7.1.40), encoded by 1158693.3.2311_36.peg. Rhea 18160; KEGG R00200; MetaNetX MNXR103371.
- L-lactate + NAD+ <=> H+ + NADH + Pyruvate in the cytosol. L-Lactate Dehydrogenase (EC 1.1.1.27), encoded by U39_RS06265 or U39_RS07925. Rhea 23447; KEGG R00703; MetaNetX MNXR101040.
- ATP + D-Fructose 1-phosphate => ADP + D-Fructose 1,6-bisphosphate + H+ in the cytosol. fructose-1-phosphate kinase (EC 2.7.1.56), encoded by U39_RS10205 and U39_RS04285. MetaNetX MNXR2301.
- ATP + beta D-glucose => ADP + beta-D-glucose 6-phosphate + H+ in the cytosol. ATPD-glucose 6-phosphotransferase (EC 2.7.1.1), encoded by U39_RS14925. MetaNetX MNXR5673.
- ATP + D-Tagatose 6-phosphate => ADP + H+ + D-Tagatose 1,6-biphosphate in the cytosol. Phosphofructokinase (EC 2.7.1.11), encoded by (U39_RS04285 and U39_RS10205) or U39_RS15620. MetaNetX MNXR4173.

Genes: U39_RS08125, U39_RS15790, U39_RS13975, U39_RS07470, U39_RS09740, U39_RS16890, U39_RS17805, 1158693.3.1290_3.peg, 1158693.3.2716_5.peg, 1158693.3.439_4.peg, 1158693.3.346_9.peg, U39_RS10205, U39_RS04285, U39_RS11440, U39_RS04975, 1158693.3.2301_15.peg, 1158693.3.2532_12.peg, U39_RS14925, U39_RS06265, U39_RS07925, U39_RS12085, U39_RS14785, U39_RS12090, U39_RS09685, 1158693.3.2312_22.peg, U39_RS15620, 1158693.3.1459_27.peg, 1158693.3.1287_30.peg, 1158693.3.1289_34.peg, 1158693.3.252_33.peg, 1158693.3.2311_36.peg, U39_RS07665, 1158693.3.1288_45.peg

Subsystem: Glycolysis/gluconeogenesis